One subsystem of Model Exported from COBRA Toolbox (hongzhonglu/yeast_GEM_multi_omics_analysis), a genome-scale metabolic model of Saccharomyces cerevisiae S288C: 57 reactions and 35 genes.

1. adenylate cyclase
   ATP → 3',5'-cyclic AMP + diphosphate  (cytoplasm)
   Genes: CYR1 [YJL005W]

2. adenylate kinase
   AMP + ATP → 2 ADP  (cytoplasm)
   Genes: FAP7 [YDL166C] or ADK1 [YDR226W]

3. Ap4A hydrolase
   H2O + P(1),P(4)-bis(5'-adenosyl) tetraphosphate ⇌ 2 ADP + 2 H+  (cytoplasm)
   Genes: HNT2 [YDR305C]

4. ATP adenylyltransferase
   ADP + GTP + H+ → P1-(5'-adenosyl),P4-(5'-guanosyl) tetraphosphate + phosphate  (cytoplasm)
   Genes: APA1 [YCL050C]

5. ATP adenylyltransferase
   GDP + GTP + H+ → P(1),P(4)-bis(5'-guanosyl) tetraphosphate + phosphate  (cytoplasm)
   Genes: APA1 [YCL050C]

6. nucleoside diphosphatase
   ADP + H2O → AMP + H+ + phosphate  (cytoplasm)
   Genes: YND1 [YER005W]

7. nucleoside diphosphatase
   GDP + H2O → GMP + H+ + phosphate  (cytoplasm)
   Genes: YND1 [YER005W]

8. guanylate kinase
   ATP + GMP → ADP + GDP  (cytoplasm)
   Genes: GUK1 [YDR454C]

9. 5'-nucleotidase (GMP)
   GMP + H2O → guanosine + phosphate  (cytoplasm)
   Genes: PHM8 [YER037W]

10. guanosine kinase
   ATP + guanosine → ADP + GMP + H+  (cytoplasm)

11. nucleoside diphosphate kinase
   ATP + GDP → ADP + GTP  (cytoplasm)
   Genes: YNK1 [YKL067W]

12. nucleoside triphosphatase
   GTP + H2O → GDP + H+ + phosphate  (cytoplasm)
   Genes: FUN12 [YAL035W] or DNM1 [YLL001W] or YND1 [YER005W]

13. phosphoribosylpyrophosphate amidotransferase
   H2O + L-glutamine + PRPP → 5-phosphoribosylamine + diphosphate + L-glutamate  (cytoplasm)
   Genes: ADE4 [YMR300C]

14. phosphoribosylglycinamidine synthetase
   5-phosphoribosylamine + ATP + L-glycine → 5-phospho-ribosyl-glycineamide + ADP + H+ + phosphate  (cytoplasm)
   Genes: ADE57 [YGL234W]

15. glycinamide ribotide transformylase
   10-formyl-THF + 5-phospho-ribosyl-glycineamide → 5'-phosphoribosyl-N-formylglycineamide + H+ + THF  (cytoplasm)
   Genes: ADE8 [YDR408C]

16. 5'-phosphoribosylformyl glycinamidine synthetase
   5'-phosphoribosyl-N-formylglycineamide + ATP + H2O + L-glutamine → 5'-phosphoribosyl-N-formylglycineamidine + ADP + H+ + L-glutamate + phosphate  (cytoplasm)
   Genes: ADE6 [YGR061C]

17. phopshoribosylaminoimidazole synthetase
   5'-phosphoribosyl-N-formylglycineamidine + ATP → 5'-phosphoribosyl-5-aminoimidazole + ADP + H+ + phosphate  (cytoplasm)
   Genes: ADE57 [YGL234W]
   Note: MetaNetX ID curated (PR #220) | alternative MetaNetX ID MNXR108734 (PR #220) | model.S(601,678) curated (PR #222)

18. phosphoribosylaminoimidazole-carboxylase
   5'-phosphoribosyl-5-aminoimidazole + CO2 → H+ + phosphoribosyl-carboxy-aminoimidazole  (cytoplasm)
   Genes: ADE2 [YOR128C]
   Note: alternative MetaNetX ID MNXR136160 (PR #220) | KEGG ID curated (PR #220) | alternative KEGG ID "R07404, R7405" (PR #220) | model.S(288,700) curated (PR #222) | model.S(324,700) curated (PR #222) | model.S(610,700) curated (PR #222) | model.S(1035,700) curated (PR #222)

19. phosphoribosyl amino imidazolesuccinocarbozamide synthetase
   ATP + L-aspartate + phosphoribosyl-carboxy-aminoimidazole → 5'-phosphoribosyl-4-(N-succinocarboxamide)-5-aminoimidazole + ADP + 2 H+ + phosphate  (cytoplasm)
   Genes: ADE1 [YAR015W]
   Note: model.S(601,697) curated (PR #222)

20. adenylosuccinate lyase (AICAR)
   5'-phosphoribosyl-4-(N-succinocarboxamide)-5-aminoimidazole → AICAR + fumarate  (cytoplasm)
   Genes: ADE13 [YLR359W]

21. phosphoribosylaminoimidazolecarboxamide formyltransferase
   10-formyl-THF + AICAR ⇌ phosphoribosyl-formamido-carboxamide + THF  (cytoplasm)
   Genes: ADE16 [YLR028C] or ADE17 [YMR120C]

22. inosine monophosphate cyclohydrolase
   phosphoribosyl-formamido-carboxamide ⇌ H2O + IMP  (cytoplasm)
   Genes: ADE16 [YLR028C] or ADE17 [YMR120C]

23. adenylosuccinate synthase
   GTP + IMP + L-aspartate → adenylo-succinate + GDP + 2 H+ + phosphate  (cytoplasm)
   Genes: ADE12 [YNL220W]

24. adenylosuccinate lyase
   adenylo-succinate ⇌ AMP + fumarate  (cytoplasm)
   Genes: ADE13 [YLR359W]

25. IMP dehydrogenase
   H2O + IMP + NAD → H+ + NADH + xanthosine-5-phosphate  (cytoplasm)
   Genes: IMD2 [YHR216W] or IMD3 [YLR432W] or IMD4 [YML056C]

26. GMP synthase
   ATP + H2O + L-glutamine + xanthosine-5-phosphate → AMP + diphosphate + GMP + 2 H+ + L-glutamate  (cytoplasm)
   Genes: GUA1 [YMR217W]

27. 5'-nucleotidase (XMP)
   H2O + xanthosine-5-phosphate → phosphate + xanthosine  (cytoplasm)

28. ribonucleoside-triphosphate reductase (ATP)
   ATP + H+ + TRX1 → dATP + H2O + TRX1 disulphide  (cytoplasm)
   Genes: TRX2 [YGR209C]
   Note: alternative MetaNetX ID MNXR137376 (PR #220) | model.S(601,741) curated (PR #222)

29. dATP deamination
   dATP + H+ + H2O → ammonium + dITP  (cytoplasm)

30. Endopolyphosphatase (EC 3.6.1.10) (Deoxyadenosine triphosphate phosphohydrolase) (dATP phosphohydrolase) (EC 3.6.1.-) (Exopolyphosphatase) (EC 3.6.1.11) (Phosphate metabolism protein 5)
   dATP + H2O → dADP + H+ + phosphate  (cytoplasm)
   Genes: PPN1 [YDR452W]
   Note: added after new annotation (PR #142)

31. dADP deamination
   dADP + H+ + H2O → ammonium + dIDP  (cytoplasm)

32. deoxyadenylate kinase
   ATP + dAMP ⇌ ADP + dADP  (cytoplasm)
   Genes: FAP7 [YDL166C]

33. ribonucleoside-triphosphate reductase (GTP)
   GTP + H+ + TRX1 → dGTP + H2O + TRX1 disulphide  (cytoplasm)
   Genes: TRX2 [YGR209C]
   Note: alternative MetaNetX ID MNXR137377 (PR #220) | model.S(601,743) curated (PR #222)

34. nucleoside-triphosphatase (dGTP)
   dGTP + H2O → dGDP + H+ + phosphate  (cytoplasm)

35. deoxyguanylate kinase (dGMP:ATP)
   ATP + dGMP ⇌ ADP + dGDP  (cytoplasm)
   Genes: GUK1 [YDR454C]

36. nucleoside-diphosphatase (dGDP)
   dGDP + H2O → dGMP + H+ + phosphate  (cytoplasm)

37. ribonucleotide reductase
   ADP + H+ + TRX1 → dADP + H2O + TRX1 disulphide  (cytoplasm)
   Genes: RNR1 [YER070W] or RNR4 [YGR180C] or RNR3 [YIL066C] or RNR2 [YJL026W]
   Note: alternative MetaNetX ID MNXR137337 (PR #220) | model.S(601,745) curated (PR #222)

38. ribonucleotide reductase
   ADP + H+ + TRX1 → dADP + H2O + TRX1 disulphide  (cytoplasm)
   Genes: RNR1 [YER070W] or RNR4 [YGR180C] or RNR3 [YIL066C] or RNR2 [YJL026W]
   Note: alternative MetaNetX ID MNXR137337 (PR #220) | model.S(607,746) curated (PR #222)

39. ribonucleotide reductase
   GDP + H+ + TRX1 → dGDP + H2O + TRX1 disulphide  (cytoplasm)
   Genes: RNR1 [YER070W] or RNR4 [YGR180C] or RNR3 [YIL066C] or RNR2 [YJL026W]
   Note: alternative MetaNetX ID MNXR137338 (PR #220) | model.S(601,749) curated (PR #222)

40. ribonucleotide reductase
   GDP + H+ + TRX1 → dGDP + H2O + TRX1 disulphide  (cytoplasm)
   Genes: RNR1 [YER070W] or RNR4 [YGR180C] or RNR3 [YIL066C] or RNR2 [YJL026W]
   Note: alternative MetaNetX ID MNXR137338 (PR #220) | model.S(607,750) curated (PR #222)

41. 5'-nucleotidase (AMP)
   AMP + H2O → adenosine + phosphate  (cytoplasm)

42. adenosine kinase
   adenosine + ATP → ADP + AMP + H+  (cytoplasm)
   Genes: ADO1 [YJR105W]

43. adenosine phosphorylase
   adenosine + phosphate ⇌ adenine + alpha-D-ribose 1-phosphate(2-)  (cytoplasm)
   Genes: PNP1 [YLR209C]
   Note: New rxns from databases curation (PR #304)

44. ATP deamination
   ATP + H+ + H2O → ammonium + ITP  (cytoplasm)

45. nucleoside triphosphatase
   H2O + ITP → H+ + IDP + phosphate  (cytoplasm)
   Genes: YND1 [YER005W]

46. nucleoside diphosphatase
   H2O + IDP → H+ + IMP + phosphate  (cytoplasm)
   Genes: YND1 [YER005W]

47. ADP deamination
   ADP + H+ + H2O → ammonium + IDP  (cytoplasm)

48. insosine kinase
   ATP + inosine → ADP + H+ + IMP  (cytoplasm)

49. ADP-ribose pyrophosphatase (EC 3.6.1.13) (ADP-ribose diphosphatase) (ADP-ribose phosphohydrolase) (Adenosine diphosphoribose pyrophosphatase) (ADPR-PPase)
   H2O + ADP-ribose ⇌ AMP + 2 H+ + D-ribofuranose 5-phosphate  (cytoplasm)
   Genes: YSA1 [YBR111C]
   Note: added after new annotation (PR #142)

50. Polyphosphate phosphohydrolase
   H2O + polyphosphate ⇌ H+ + 2 phosphate  (cytoplasm)
   Genes: PPX1 [YHR201C] or PPN1 [YDR452W]
   Note: added after new annotation (PR #142)

51. alkaline phosphatase
   H2O + guanosine 2'-monophosphate → guanosine + phosphate  (cytoplasm)

52. Guanosine 3'-phosphate phosphohydrolase
   H2O + 3'-GMP → guanosine + phosphate  (cytoplasm)

53. adenosine 3'-phosphate phosphohydrolase
   H2O + 3'-AMP → adenosine + phosphate  (cytoplasm)

54. Triphosphate phosphohydrolase
   H2O + triphosphate → diphosphate + phosphate  (cytoplasm)
   Genes: PPX1 [YHR201C] or PPN1 [YDR452W]

55. alkaline phosphatase
   adenosine 2'-phosphate + H2O → adenosine + phosphate  (cytoplasm)

56. guanylate cyclase
   GTP → 3',5'-cyclic GMP + diphosphate  (cytoplasm)
   Genes: CYR1 [YJL005W]
   Note: New rxns from databases curation (PR #304)

57. bis(5'-adenosyl)-triphosphatase
   H2O + P(1),P(3)-bis(5'-adenosyl) triphosphate → ADP + AMP + 2 H+  (cytoplasm)
   Genes: HNT2 [YDR305C]
   Note: New rxns from databases curation (PR #304)

Genes: ADE6, ADO1, CYR1, FAP7, ADK1, ADE13, ADE12, HNT2, APA1, GUK1, ADE8, GUA1, IMD2, IMD3, IMD4, ADE16, ADE17, YND1, YNK1, FUN12, DNM1, ADE57, ADE1, ADE2, ADE4, TRX2, RNR1, RNR4, RNR3, RNR2, PHM8, YSA1, PPX1, PPN1, PNP1

Subsystem: Purine metabolism